Pathway: Metabolic pathways - Nomia melanderi (Alkali bee) (part 3 of 9)
KEGG pathway nmea01100
Organism: Nomia melanderi (Alkali bee) (Eukaryotes > Animals > Insects > Hymenoptera)
The steps and any description are KEGG's general ones. This genome's genes are matched to them by orthology.

C1-unit interconversion, eukaryotes (module M00141, complete in this genome):
3) 5,10-Methenyltetrahydrofolate <=> 10-Formyltetrahydrofolate. 5,10-Methenyltetrahydrofolate + H2O <=> 10-Formyltetrahydrofolate + H+ (R01655, EC 3.5.4.9). Catalysed by methylenetetrahydrofolate dehydrogenase (NADP+) / methenyltetrahydrofolate cyclohydrolase / formyltetrahydrofolate synthetase: pug; methylenetetrahydrofolate dehydrogenase(NAD+) / 5,10-methenyltetrahydrofolate cyclohydrolase: 116429563.
4) 10-Formyltetrahydrofolate <=> Tetrahydrofolate. Tetrahydrofolate + Formate + ATP <=> ADP + Orthophosphate + 10-Formyltetrahydrofolate (R00943, EC 6.3.4.3). Catalysed by methylenetetrahydrofolate dehydrogenase (NADP+) / methenyltetrahydrofolate cyclohydrolase / formyltetrahydrofolate synthetase: pug.

Tyrosine degradation, tyrosine => homogentisate (module M00044, complete in this genome):
1) L-Tyrosine <=> 3-(4-Hydroxyphenyl)pyruvate. L-Tyrosine + 2-Oxoglutarate <=> 3-(4-Hydroxyphenyl)pyruvate + L-Glutamate (R00734, EC 2.6.1.1, 2.6.1.5). Catalysed by tyrosine aminotransferase: Tat (116424769); aspartate aminotransferase, cytoplasmic: Got1 (116431427); aspartate aminotransferase, mitochondrial: Got2 (116427737).
2) 3-(4-Hydroxyphenyl)pyruvate <=> Homogentisate. 3-(4-Hydroxyphenyl)pyruvate + Oxygen <=> Homogentisate + CO2 (R02521, EC 1.13.11.27). Catalysed by 4-hydroxyphenylpyruvate dioxygenase: Hpd (116433929).
3) Homogentisate <=> 4-Maleylacetoacetate. Homogentisate + Oxygen <=> 4-Maleylacetoacetate (R02519, EC 1.13.11.5). Catalysed by homogentisate 1,2-dioxygenase: hgo (116432002).
4) 4-Maleylacetoacetate <=> 4-Fumarylacetoacetate (R03181, EC 5.2.1.2). Catalysed by maleylacetoacetate isomerase: 116427387.
5) 4-Fumarylacetoacetate <=> Acetoacetate + Fumarate. Acetoacetate + Fumarate <=> 4-Fumarylacetoacetate + H2O (R01364, EC 3.7.1.2). Catalysed by fumarylacetoacetase: Faa (116424867).

Coenzyme A biosynthesis, pantothenate => CoA (module M00120, complete in this genome):
1) Pantothenate <=> D-4'-Phosphopantothenate. ATP + Pantothenate <=> ADP + D-4'-Phosphopantothenate (R03018, EC 2.7.1.33). Catalysed by type II pantothenate kinase: fbl (116431617).
2) D-4'-Phosphopantothenate <=> (R)-4'-Phosphopantothenoyl-L-cysteine. ATP + D-4'-Phosphopantothenate + L-Cysteine <=> AMP + Diphosphate + (R)-4'-Phosphopantothenoyl-L-cysteine (R04230, EC 6.3.2.51). Catalysed by phosphopantothenate---cysteine ligase (ATP): Ppcs (116432467).
3) (R)-4'-Phosphopantothenoyl-L-cysteine <=> Pantetheine 4'-phosphate. (R)-4'-Phosphopantothenoyl-L-cysteine <=> Pantetheine 4'-phosphate + CO2 (R03269, EC 4.1.1.36). Catalysed by phosphopantothenoylcysteine decarboxylase: Ppcdc (116428085).
4) Pantetheine 4'-phosphate <=> Dephospho-CoA. ATP + Pantetheine 4'-phosphate <=> Diphosphate + Dephospho-CoA (R03035, EC 2.7.7.3). Catalysed by phosphopantetheine adenylyltransferase / dephospho-CoA kinase: Ppat-Dpck (116433090).
5) Dephospho-CoA <=> CoA. ATP + Dephospho-CoA <=> ADP + CoA (R00130, EC 2.7.1.24). Catalysed by phosphopantetheine adenylyltransferase / dephospho-CoA kinase: Ppat-Dpck.

Sphingosine biosynthesis (module M00099, complete in this genome):
1) Palmitoyl-CoA <=> 3-Dehydrosphinganine. Palmitoyl-CoA + L-Serine <=> 3-Dehydrosphinganine + CoA + CO2 (R01281, EC 2.3.1.50). Catalysed by serine palmitoyltransferase: Spt-I (116426161), lace (116428170).
2) 3-Dehydrosphinganine <=> Sphinganine. Sphinganine + NADP+ <=> 3-Dehydrosphinganine + NADPH + H+ (R02978, EC 1.1.1.102). Catalysed by 3-dehydrosphinganine reductase: Kdsr (116428772).
3) Sphinganine <=> Dihydroceramide. Acyl-CoA + Sphinganine <=> CoA + Dihydroceramide (R06517, EC 2.3.1.291). Catalysed by sphingoid base N-palmitoyltransferase: schlank (116432360).
4) Dihydroceramide <=> N-Acylsphingosine. Dihydroceramide + 2 Ferrocytochrome b5 + Oxygen + 2 H+ <=> N-Acylsphingosine + 2 Ferricytochrome b5 + 2 H2O (R06519, EC 1.14.19.17). Catalysed by sphingolipid 4-desaturase/C4-monooxygenase: ifc (116424622).
5) N-Acylsphingosine <=> Sphingosine. N-Acylsphingosine + H2O <=> Fatty acid + Sphingosine (R01494, EC 3.5.1.23). Catalysed by alkaline ceramidase: bwa (116433309); neutral ceramidase: CDase (116429491).

N-glycan precursor trimming (module M00073, complete in this genome):
1) (Glc)3 (GlcNAc)2 (Man)9 (Asn)1 <=> (Glc)2 (GlcNAc)2 (Man)9 (Asn)1. H2O + G00009 <=> beta-D-Glucose + G00171 (R05979, EC 3.2.1.106). Catalysed by mannosyl-oligosaccharide glucosidase: GCS1 (116431471).
2) (Glc)2 (GlcNAc)2 (Man)9 (Asn)1 <=> (Glc)1 (GlcNAc)2 (Man)9 (Asn)1. H2O + G00171 <=> D-Glucose + G00010 (R05980, EC 3.2.1.207). Catalysed by mannosyl-oligosaccharide alpha-1,3-glucosidase: GCS2alpha (116429939).
3) (Glc)1 (GlcNAc)2 (Man)9 (Asn)1 <=> (GlcNAc)2 (Man)9 (Asn)1. H2O + G00010 <=> D-Glucose + G00011 (R05981, EC 3.2.1.207). Catalysed by mannosyl-oligosaccharide alpha-1,3-glucosidase: GCS2alpha.
4) (GlcNAc)2 (Man)9 (Asn)1 <=> (GlcNAc)2 (Man)8 (Asn)1. H2O + G00011 <=> D-Mannose + G10694 (R06722, EC 3.2.1.209). Catalysed by endoplasmic reticulum Man9GlcNAc2 1,2-alpha-mannosidase: alpha-Man-Ib (116432770).
5) (GlcNAc)2 (Man)8 (Asn)1 <=> (GlcNAc)2 (Man)5 (Asn)1. G10694 + 3 H2O <=> G00012 + 3 D-Mannose (R12479, EC 3.2.1.113). Catalysed by mannosyl-oligosaccharide alpha-1,2-mannosidase: alpha-Man-Ia (116432836).

Guanine ribonucleotide degradation, GMP => Urate (module M00959, complete in this genome):
1) GMP <=> Guanosine. GMP + H2O <=> Guanosine + Orthophosphate (R01227, EC 3.1.3.5). Catalysed by 5'-nucleotidase: Nt5b; 5'-nucleotidase: 116426969.
2) Guanosine <=> Guanine. Guanosine + Orthophosphate <=> Guanine + alpha-D-Ribose 1-phosphate (R02147, EC 2.4.2.1). Catalysed by purine-nucleoside phosphorylase: 116424115.
3) Guanine <=> Xanthine. Guanine + H2O <=> Xanthine + Ammonia (R01676, EC 3.5.4.3). Catalysed by guanine deaminase: DhpD (116428043).
4) Xanthine <=> Urate. Reaction R02103 (ry, 116433044), as in step 7 of module M00958. Alternatively: Reaction R02107 (ry, 116433044), as in step 7 of module M00958.

Methionine degradation (module M00035, complete in this genome):
1) L-Methionine <=> S-Adenosyl-L-methionine. Orthophosphate + Diphosphate + S-Adenosyl-L-methionine <=> ATP + L-Methionine + H2O (R00177, EC 2.5.1.6). Catalysed by S-adenosylmethionine synthetase: Sam-S (116429268).
2) S-Adenosyl-L-methionine <=> S-Adenosyl-L-homocysteine. S-Adenosyl-L-methionine + DNA cytosine <=> S-Adenosyl-L-homocysteine + 5-Methylcytosine in DNA (R04858, EC 2.1.1.37). Catalysed by DNA (cytosine-5)-methyltransferase 1: 116431910, Dnmt1a (116433255).
3) S-Adenosyl-L-homocysteine <=> L-Homocysteine. S-Adenosyl-L-homocysteine + H2O <=> Adenosine + L-Homocysteine (R00192, EC 3.13.2.1). Catalysed by adenosylhomocysteinase: Ahcy (116434947).
4) L-Serine + L-Homocysteine <=> L-Cystathionine. L-Serine + L-Homocysteine <=> L-Cystathionine + H2O (R01290, EC 4.2.1.22). Catalysed by cystathionine beta-synthase: Cbs (116432903).

Adenine ribonucleotide biosynthesis, IMP => ADP,ATP (module M00049, complete in this genome):
1) IMP <=> N6-(1,2-Dicarboxyethyl)-AMP. GTP + IMP + L-Aspartate <=> GDP + Orthophosphate + N6-(1,2-Dicarboxyethyl)-AMP (R01135, EC 6.3.4.4). Catalysed by adenylosuccinate synthase: Adss (116431846).
2) N6-(1,2-Dicarboxyethyl)-AMP <=> AMP. N6-(1,2-Dicarboxyethyl)-AMP <=> Fumarate + AMP (R01083, EC 4.3.2.2). Catalysed by adenylosuccinate lyase: Adsl.
3) AMP => ADP. ATP + AMP <=> 2 ADP (R00127, EC 2.7.4.3). Catalysed by adenylate kinase: Ak2 (116430417), Ak1 (116431330), 116434832; adenylate kinase: Ak6 (116426960). Alternatively: Nucleoside triphosphate + AMP <=> NDP + ADP (R00333, EC 2.7.4.10). Catalysed by nucleoside-triphosphate--adenylate kinase: Ak3 (116435095).
4) ADP <=> ATP. ATP + NDP <=> ADP + Nucleoside triphosphate (R00331, EC 2.7.4.6). Catalysed by nucleoside-diphosphate kinase: awd, nmdyn-D7, 116435203.

Inositol phosphate metabolism, PI=> PIP2 => Ins(1,4,5)P3 => Ins(1,3,4,5)P4 (module M00130, complete in this genome):
1) 1-Phosphatidyl-D-myo-inositol <=> 1-Phosphatidyl-1D-myo-inositol 4-phosphate. ATP + 1-Phosphatidyl-D-myo-inositol <=> ADP + 1-Phosphatidyl-1D-myo-inositol 4-phosphate (R03361, EC 2.7.1.67). Catalysed by phosphatidylinositol 4-kinase A: Pi4KIIIalpha (116431078); phosphatidylinositol 4-kinase type 2: 116431460; phosphatidylinositol 4-kinase B: fwd (116430828).
2) 1-Phosphatidyl-1D-myo-inositol 4-phosphate <=> 1-Phosphatidyl-D-myo-inositol 4,5-bisphosphate. ATP + 1-Phosphatidyl-1D-myo-inositol 4-phosphate <=> ADP + 1-Phosphatidyl-D-myo-inositol 4,5-bisphosphate (R03469, EC 2.7.1.68). Catalysed by 1-phosphatidylinositol-4-phosphate 5-kinase: PIP5K59B (116426942).
3) 1-Phosphatidyl-D-myo-inositol 4,5-bisphosphate <=> D-myo-Inositol 1,4,5-trisphosphate. 1-Phosphatidyl-D-myo-inositol 4,5-bisphosphate + H2O <=> D-myo-Inositol 1,4,5-trisphosphate + 1,2-Diacyl-sn-glycerol (R03435, EC 3.1.4.11). Catalysed by phosphatidylinositol phospholipase C, gamma-1: sl (116428997); phosphatidylinositol phospholipase C, beta: 116429214, 116430051, Plc21C (116432628); phosphatidylinositol phospholipase C, epsilon: 116427826.
4) D-myo-Inositol 1,4,5-trisphosphate <=> 1D-myo-Inositol 1,3,4,5-tetrakisphosphate. ATP + D-myo-Inositol 1,4,5-trisphosphate <=> ADP + 1D-myo-Inositol 1,3,4,5-tetrakisphosphate (R03433, EC 2.7.1.127). Catalysed by 1D-myo-inositol-triphosphate 3-kinase: IP3K1 (116433911), IP3K2 (116435117).

Inositol phosphate metabolism, Ins(1,3,4,5)P4 => Ins(1,3,4)P3 => myo-inositol (module M00131, complete in this genome):
1) 1D-myo-Inositol 1,3,4,5-tetrakisphosphate <=> 1D-myo-Inositol 1,3,4-trisphosphate. 1D-myo-Inositol 1,3,4,5-tetrakisphosphate + H2O <=> 1D-myo-Inositol 1,3,4-trisphosphate + Orthophosphate (R03430, EC 3.1.3.56). Catalysed by inositol polyphosphate 5-phosphatase INPP5A: 5PtaseI (116431385); inositol polyphosphate 5-phosphatase INPP5J/K: 116435192.
2) 1D-myo-Inositol 1,3,4-trisphosphate <=> D-myo-Inositol 3,4-bisphosphate. 1D-myo-Inositol 1,3,4-trisphosphate + H2O <=> D-myo-Inositol 3,4-bisphosphate + Orthophosphate (R03427, EC 3.1.3.57). Catalysed by inositol polyphosphate 1-phosphatase: Ipp (116425469).
3) D-myo-Inositol 3,4-bisphosphate <=> 1D-myo-Inositol 3-phosphate. D-myo-Inositol 3,4-bisphosphate + H2O <=> 1D-myo-Inositol 3-phosphate + Orthophosphate (R04372, EC 3.1.3.66). Catalysed by inositol polyphosphate-4-phosphatase: 116425167.
4) 1D-myo-Inositol 3-phosphate <=> myo-Inositol. 1D-myo-Inositol 3-phosphate + H2O <=> myo-Inositol + Orthophosphate (R01187, EC 3.1.3.25). Catalysed by myo-inositol-1(or 4)-monophosphatase: 116424151, 116425300, 116425301, 116425302; inositol-phosphate phosphatase / L-galactose 1-phosphate phosphatase: 116425303.

Glycosaminoglycan biosynthesis, linkage tetrasaccharide (module M00057, complete in this genome):
1) [Protein]-L-serine <=> (Xyl)1 (Ser)1. UDP-D-xylose + [Protein]-L-serine <=> UDP + G00154 (R05925, EC 2.4.2.26). Catalysed by protein xylosyltransferase: oxt (116432900).
2) (Xyl)1 (Ser)1 <=> (Gal)1 (Xyl)1 (Ser)1. UDP-D-galactose + G00154 <=> UDP + G00155 (R05926, EC 2.4.1.133). Catalysed by xylosylprotein 4-beta-galactosyltransferase: beta4GalT7 (116432664).
3) (Gal)1 (Xyl)1 (Ser)1 <=> (Gal)2 (Xyl)1 (Ser)1. UDP-D-galactose + G00155 <=> UDP + G00156 (R05927, EC 2.4.1.134). Catalysed by galactosylxylosylprotein 3-beta-galactosyltransferase: beta3GalTII (116425873).
4) (Gal)2 (Xyl)1 (Ser)1 <=> (Gal)2 (GlcA)1 (Xyl)1 (Ser)1. UDP-D-glucuronate + G00156 <=> UDP + G00157 (R05928, EC 2.4.1.135). Catalysed by galactosylgalactosylxylosylprotein 3-beta-glucuronosyltransferase 3: GlcAT-I (116426277).

Glycine cleavage system (module M00621, complete in this genome):
1) Glycine + Lipoylprotein <=> [Protein]-S8-aminomethyldihydrolipoyllysine + CO2 (R03425, EC 1.4.4.2). Catalysed by glycine cleavage system P protein (glycine dehydrogenase): 116426003.
2) [Protein]-S8-aminomethyldihydrolipoyllysine + Tetrahydrofolate <=> Dihydrolipoylprotein + 5,10-Methylenetetrahydrofolate + Ammonia (R04125, EC 2.1.2.10). Catalysed by glycine cleavage system T protein (aminomethyltransferase): 116429081.
3) Dihydrolipoylprotein <=> Lipoylprotein. Dihydrolipoylprotein + NAD+ <=> Lipoylprotein + NADH + H+ (R03815, EC 1.8.1.4). Catalysed by dihydrolipoyl dehydrogenase: 116424645.
4) From the substrate of step 2: Glycine + Tetrahydrofolate <=> Ammonia + 5,10-Methylenetetrahydrofolate. Glycine + Tetrahydrofolate + NAD+ <=> 5,10-Methylenetetrahydrofolate + Ammonia + CO2 + NADH + H+ (R01221, EC 1.4.1.27). Catalysed by glycine cleavage system P protein (glycine dehydrogenase): 116426003; dihydrolipoyl dehydrogenase: 116424645; glycine cleavage system T protein (aminomethyltransferase): 116429081; glycine cleavage system H protein: ppl (116433134).

Galactose degradation, Leloir pathway, galactose => alpha-D-glucose-1P (module M00632, complete in this genome):
1) D-Galactose <=> alpha-D-Galactose (R10619, EC 5.1.3.3). Catalysed by aldose 1-epimerase: 116424659, 116425453, 116435028.
2) alpha-D-Galactose <=> alpha-D-Galactose 1-phosphate. ATP + alpha-D-Galactose <=> ADP + alpha-D-Galactose 1-phosphate (R01092, EC 2.7.1.6). Catalysed by galactokinase: 116426652, 116428579.
3) alpha-D-Galactose 1-phosphate + UDP-glucose <=> UDP-alpha-D-galactose + D-Glucose 1-phosphate. UDP-glucose + alpha-D-Galactose 1-phosphate <=> D-Glucose 1-phosphate + UDP-alpha-D-galactose (R00955, EC 2.7.7.12). Catalysed by UDPglucose--hexose-1-phosphate uridylyltransferase: Galt (116426926).
4) UDP-alpha-D-galactose <=> UDP-glucose. UDP-glucose <=> UDP-alpha-D-galactose (R00291, EC 5.1.3.2). Catalysed by UDP-glucose 4-epimerase: Gale (116425551), 116433692.

Fatty acid biosynthesis, initiation (module M00082, complete in this genome):
1) Acetyl-CoA <=> Malonyl-CoA. ATP + Acetyl-CoA + HCO3- <=> ADP + Orthophosphate + Malonyl-CoA (R00742, EC 6.4.1.2). Catalysed by acetyl-CoA carboxylase / biotin carboxylase 1: ACC (116424773).
2) Malonyl-CoA <=> Malonyl-[acyl-carrier protein]. Malonyl-CoA + Acyl-carrier protein <=> CoA + Malonyl-[acyl-carrier protein] (R01626, EC 2.3.1.39, 2.3.1.85). Catalysed by [acyl-carrier-protein] S-malonyltransferase: beg (116429595); fatty acid synthase, animal type: 116426715, FASN1.
3) From the substrate of step 1: Acetyl-CoA <=> Acetyl-[acyl-carrier protein]. Acetyl-CoA + Acyl-carrier protein <=> CoA + Acetyl-[acyl-carrier protein] (R01624, EC 2.3.1.85). Catalysed by fatty acid synthase, animal type: 116426715, FASN1.
4) Acetyl-[acyl-carrier protein] + Malonyl-[acyl-carrier protein] <=> Acetoacetyl-[acp]. Reaction R04355 (116426715, FASN1, 116430594), as in step 1 of module M00083.

Triacylglycerol biosynthesis (module M00089, complete in this genome):
1) sn-Glycerol 3-phosphate <=> 1-Acyl-sn-glycerol 3-phosphate. sn-Glycerol 3-phosphate + Acyl-CoA <=> 1-Acyl-sn-glycerol 3-phosphate + CoA (R00851, EC 2.3.1.15). Catalysed by glycerol-3-phosphate O-acyltransferase 1/2: mino (116431516); glycerol-3-phosphate O-acyltransferase 3/4: Gpat4 (116431574).
2) 1-Acyl-sn-glycerol 3-phosphate <=> Phosphatidate. Phosphatidate + CoA <=> 1-Acyl-sn-glycerol 3-phosphate + Acyl-CoA (R02241, EC 2.3.1.51). Catalysed by lysophosphatidate acyltransferase: Agpat1 (116432099); lysocardiolipin and lysophospholipid acyltransferase: 116431712; lysophospholipid acyltransferase 1/2: oys (116428665); lysophosphatidic acid acyltransferase / lysophosphatidylinositol acyltransferase: 116426531.
3) Phosphatidate <=> 1,2-Diacyl-sn-glycerol. Phosphatidate + H2O <=> 1,2-Diacyl-sn-glycerol + Orthophosphate (R02239, EC 3.1.3.4). Catalysed by phospholipid phosphatase: wun (116425803), 116433258; phosphatidate phosphatase LPIN: Lpin (116433636).
4) 1,2-Diacyl-sn-glycerol <=> Triacylglycerol. Triacylglycerol + CoA <=> 1,2-Diacyl-sn-glycerol + Acyl-CoA (R02251, EC 2.3.1.20). Catalysed by diacylglycerol O-acyltransferase 1: mdy (116424872).

UDP-GlcNAc biosynthesis, eukaryotes, Fru-6P => UDP-GlcNAc (module M00892, complete in this genome):
1) D-Fructose 6-phosphate <=> D-Glucosamine 6-phosphate. L-Glutamine + D-Fructose 6-phosphate <=> L-Glutamate + D-Glucosamine 6-phosphate (R00768, EC 2.6.1.16). Catalysed by glutamine---fructose-6-phosphate transaminase (isomerizing): Gfat2 (116432377).
2) D-Glucosamine 6-phosphate <=> N-Acetyl-D-glucosamine 6-phosphate. Acetyl-CoA + D-Glucosamine 6-phosphate <=> CoA + N-Acetyl-D-glucosamine 6-phosphate (R02058, EC 2.3.1.4). Catalysed by glucosamine-phosphate N-acetyltransferase: Gnpnat (116427431).
3) N-Acetyl-D-glucosamine 6-phosphate <=> N-Acetyl-alpha-D-glucosamine 1-phosphate (R08193, EC 5.4.2.3). Catalysed by phosphoacetylglucosamine mutase: nst (116433256).
4) N-Acetyl-alpha-D-glucosamine 1-phosphate <=> UDP-N-acetyl-alpha-D-glucosamine. UTP + N-Acetyl-alpha-D-glucosamine 1-phosphate <=> Diphosphate + UDP-N-acetyl-alpha-D-glucosamine (R00416, EC 2.7.7.23). Catalysed by UDP-N-acetylglucosamine/UDP-N-acetylgalactosamine diphosphorylase: mmy (116434766).

Proline metabolism (module M00972, complete in this genome):
1) L-Ornithine <=> L-Glutamate 5-semialdehyde. L-Ornithine + 2-Oxoglutarate <=> L-Glutamate 5-semialdehyde + L-Glutamate (R00667, EC 2.6.1.13). Catalysed by ornithine--oxo-acid transaminase: 116431452, 116431454.
2) L-Glutamate 5-semialdehyde <=> (S)-1-Pyrroline-5-carboxylate. L-Glutamate 5-semialdehyde <=> (S)-1-Pyrroline-5-carboxylate + H2O (R03314). Non-enzymatic.
3) (S)-1-Pyrroline-5-carboxylate <=> L-Proline. L-Proline + NAD+ <=> (S)-1-Pyrroline-5-carboxylate + NADH + H+ (R01248, EC 1.5.1.2). Catalysed by pyrroline-5-carboxylate reductase: 116424696, P5cr (116427804). Alternatively: L-Proline + NADP+ <=> (S)-1-Pyrroline-5-carboxylate + NADPH + H+ (R01251, EC 1.5.1.2). Catalysed by pyrroline-5-carboxylate reductase: 116424696, P5cr.
4) L-Proline <=> (S)-1-Pyrroline-5-carboxylate. L-Proline + Quinone <=> (S)-1-Pyrroline-5-carboxylate + Hydroquinone (R01253, EC 1.5.5.2). Catalysed by proline dehydrogenase: slgA (116427524).

GPI-anchor remodeling (module M00983, complete in this genome):
1) C22970 <=> C22971. C22970 + H2O <=> C22971 + Hexadecanoic acid (R13398, EC 3.-.-.-). Catalysed by GPI inositol-deacylase: PGAP1 (116426642).
2) C22971 <=> C22963. C22971 + H2O <=> C22963 + Ethanolamine phosphate (R13399, EC 3.1.-.-). Catalysed by ethanolamine phosphate phosphodiesterase: Mppe (116424652).
3) C22963 <=> C22964. C22963 + H2O <=> C22964 + Unsaturated fatty acid (R13394, EC 3.1.1.-). Catalysed by post-GPI attachment to proteins factor 3: PGAP3 (116424759).
4) C22964 <=> C22965. C22964 + Stearoyl-CoA <=> C22965 + CoA (R13396, EC 2.3.1.-). Catalysed by post-GPI attachment to proteins factor 2: 116425393, 116432501.

Serine biosynthesis, glycerate-3P => serine (module M00020, complete in this genome):
1) 3-Phospho-D-glycerate <=> 3-Phosphonooxypyruvate. 3-Phospho-D-glycerate + NAD+ <=> 3-Phosphonooxypyruvate + NADH + H+ (R01513, EC 1.1.1.95). Catalysed by D-3-phosphoglycerate dehydrogenase / 2-oxoglutarate reductase: 116425927.
2) 3-Phosphonooxypyruvate <=> O-Phospho-L-serine. O-Phospho-L-serine + 2-Oxoglutarate <=> 3-Phosphonooxypyruvate + L-Glutamate (R04173, EC 2.6.1.52). Catalysed by phosphoserine aminotransferase: 116431256.
3) O-Phospho-L-serine <=> L-Serine. O-Phospho-L-serine + H2O <=> L-Serine + Orthophosphate (R00582, EC 3.1.3.3). Catalysed by phosphoserine phosphatase: aay (116425016).

GABA (gamma-Aminobutyrate) shunt (module M00027, complete in this genome):
1) L-Glutamate <=> 4-Aminobutanoate. L-Glutamate <=> 4-Aminobutanoate + CO2 (R00261, EC 4.1.1.15). Catalysed by glutamate decarboxylase: Gad1 (116424843).
2) 4-Aminobutanoate <=> Succinate semialdehyde. 4-Aminobutanoate + 2-Oxoglutarate <=> Succinate semialdehyde + L-Glutamate (R01648, EC 2.6.1.19). Catalysed by 4-aminobutyrate aminotransferase / (S)-3-amino-2-methylpropionate transaminase: Gabat (116428989), 116433900.
3) Succinate semialdehyde <=> Succinate. Succinate semialdehyde + NAD+ + H2O <=> Succinate + NADH + H+ (R00713, EC 1.2.1.24). Catalysed by succinate-semialdehyde dehydrogenase: Ssadh (116424068).

C10-C20 isoprenoid biosynthesis, non-plant eukaryotes (module M00367, complete in this genome):
1) Dimethylallyl diphosphate + Isopentenyl diphosphate <=> Geranyl diphosphate. Dimethylallyl diphosphate + Isopentenyl diphosphate <=> Diphosphate + Geranyl diphosphate (R01658, EC 2.5.1.1). Catalysed by farnesyl diphosphate synthase: 116425746; geranylgeranyl diphosphate synthase, type III: qm (116426460).
2) Geranyl diphosphate + Isopentenyl diphosphate <=> trans,trans-Farnesyl diphosphate. Geranyl diphosphate + Isopentenyl diphosphate <=> Diphosphate + trans,trans-Farnesyl diphosphate (R02003, EC 2.5.1.10). Catalysed by farnesyl diphosphate synthase: 116425746; geranylgeranyl diphosphate synthase, type III: qm.
3) trans,trans-Farnesyl diphosphate + Isopentenyl diphosphate <=> Geranylgeranyl diphosphate. trans,trans-Farnesyl diphosphate + Isopentenyl diphosphate <=> Diphosphate + Geranylgeranyl diphosphate (R02061, EC 2.5.1.29). Catalysed by geranylgeranyl diphosphate synthase, type III: qm.

Inositol phosphate metabolism, Ins(1,3,4)P3 => phytate (module M00132, complete in this genome):
1) 1D-myo-Inositol 1,3,4-trisphosphate <=> 1D-myo-Inositol 1,3,4,6-tetrakisphosphate. ATP + 1D-myo-Inositol 1,3,4-trisphosphate <=> ADP + 1D-myo-Inositol 1,3,4,6-tetrakisphosphate (R03429, EC 2.7.1.159). Catalysed by inositol-1,3,4-trisphosphate 5/6-kinase / inositol-tetrakisphosphate 1-kinase: 116426113.
2) 1D-myo-Inositol 1,3,4,6-tetrakisphosphate <=> 1D-myo-Inositol 1,3,4,5,6-pentakisphosphate. ATP + 1D-myo-Inositol 1,3,4,6-tetrakisphosphate <=> ADP + 1D-myo-Inositol 1,3,4,5,6-pentakisphosphate (R03478, EC 2.7.1.140). Catalysed by inositol-polyphosphate multikinase: Ipk2 (116424812).
3) 1D-myo-Inositol 1,3,4,5,6-pentakisphosphate <=> Phytic acid. Phytic acid + ADP <=> 1D-myo-Inositol 1,3,4,5,6-pentakisphosphate + ATP (R05202, EC 2.7.1.158). Catalysed by inositol-pentakisphosphate 2-kinase: Ipk1 (116427872).

Proline biosynthesis, glutamate => proline (module M00015, complete in this genome):
1) L-Glutamate <=> L-Glutamyl 5-phosphate. ATP + L-Glutamate <=> ADP + L-Glutamyl 5-phosphate (R00239, EC 2.7.2.11). Catalysed by delta-1-pyrroline-5-carboxylate synthetase: P5CS (116429947).
2) L-Glutamyl 5-phosphate <=> L-Glutamate 5-semialdehyde. L-Glutamate 5-semialdehyde + Orthophosphate + NADP+ <=> L-Glutamyl 5-phosphate + NADPH + H+ (R03313, EC 1.2.1.41). Catalysed by delta-1-pyrroline-5-carboxylate synthetase: P5CS.
3) L-Glutamate 5-semialdehyde <=> (S)-1-Pyrroline-5-carboxylate. L-Glutamate 5-semialdehyde <=> (S)-1-Pyrroline-5-carboxylate + H2O (R03314). Non-enzymatic.
4) (S)-1-Pyrroline-5-carboxylate <=> L-Proline. Reaction R01251 (116424696, P5cr), as in step 3 of module M00972.

Acylglycerol degradation (module M00098, complete in this genome):
1) Triacylglycerol <=> 1,2-Diacyl-sn-glycerol. Triacylglycerol + H2O <=> 1,2-Diacyl-sn-glycerol + Fatty acid (R02250, EC 3.1.1.3). Catalysed by pancreatic triacylglycerol lipase: 116425917, 116426010; pancreatic lipase-related protein 2: 116424628; patatin-like phospholipase domain-containing protein 2: bmm (116430358).
2) 1,2-Diacyl-sn-glycerol <=> 1-Acylglycerol. 1,2-Diacyl-sn-glycerol + H2O <=> 1-Acylglycerol + Fatty acid (R02687, EC 3.1.1.3). Catalysed by pancreatic triacylglycerol lipase: 116425917, 116426010; pancreatic lipase-related protein 2: 116424628; patatin-like phospholipase domain-containing protein 2: bmm.
3) 1-Acylglycerol <=> Glycerol. 1-Acylglycerol + H2O <=> Glycerol + Fatty acid (R01351, EC 3.1.1.23). Catalysed by abhydrolase domain-containing protein 16A: 116430503.

UDP-Glc biosynthesis, Glc => UDP-Glc (module M00549, complete in this genome):
1) alpha-D-Glucose <=> alpha-D-Glucose 6-phosphate. ATP + alpha-D-Glucose <=> ADP + alpha-D-Glucose 6-phosphate (R01786, EC 2.7.1.1). Catalysed by hexokinase: Hex-A (116432316).
2) alpha-D-Glucose 6-phosphate <=> D-Glucose 1-phosphate. D-Glucose 1-phosphate <=> alpha-D-Glucose 6-phosphate (R00959, EC 5.4.2.2). Catalysed by phosphoglucomutase: Pgm1 (116431425); phosphoglucomutase / phosphopentomutase: Pgm2a (116429896).
3) D-Glucose 1-phosphate <=> UDP-glucose. UTP + D-Glucose 1-phosphate <=> Diphosphate + UDP-glucose (R00289, EC 2.7.7.9). Catalysed by UTP--glucose-1-phosphate uridylyltransferase: UGP (116425819).

Phosphatidylcholine (PC) biosynthesis, choline => PC (module M00090, complete in this genome):
1) Choline <=> Choline phosphate. ATP + Choline <=> ADP + Choline phosphate (R01021, EC 2.7.1.32). Catalysed by choline/ethanolamine kinase: 116424657.
2) Choline phosphate <=> CDP-choline. CTP + Choline phosphate <=> Diphosphate + CDP-choline (R01890, EC 2.7.7.15). Catalysed by choline-phosphate cytidylyltransferase: 116426425.
3) CDP-choline <=> Phosphatidylcholine. CDP-choline + 1,2-Diacyl-sn-glycerol <=> CMP + Phosphatidylcholine (R01321, EC 2.7.8.2). Catalysed by choline/ethanolamine phosphotransferase: bbc (116424032).

Phosphatidylethanolamine (PE) biosynthesis, ethanolamine => PE (module M00092, complete in this genome):
1) Ethanolamine <=> Ethanolamine phosphate. ATP + Ethanolamine <=> ADP + Ethanolamine phosphate (R01468, EC 2.7.1.82). Catalysed by ethanolamine kinase: eas (116428696); choline/ethanolamine kinase: 116424657.
2) Ethanolamine phosphate <=> CDP-ethanolamine. CTP + Ethanolamine phosphate <=> Diphosphate + CDP-ethanolamine (R02038, EC 2.7.7.14). Catalysed by ethanolamine-phosphate cytidylyltransferase: Pect (116428977).
3) CDP-ethanolamine <=> Phosphatidylethanolamine. CDP-ethanolamine + 1,2-Diacyl-sn-glycerol <=> CMP + Phosphatidylethanolamine (R02057, EC 2.7.8.1). Catalysed by ethanolaminephosphotransferase: 116426039; choline/ethanolamine phosphotransferase: bbc.

Molting hormone biosynthesis, insects, 2,22,25-trideoxyecdysone => ecdysone => 20-hydroxyecdysone (module M01013, complete in this genome):
1) 2,22,25-Trideoxyecdysone <=> 2,22-Dideoxyecdysone (R08133, EC 1.14.-.-). Catalysed by ecdysteroid 25-hydroxylase: phtm (116433559).
2) 2,22-Dideoxyecdysone <=> 2-Deoxyecdysone. 2,22-Dideoxyecdysone + Oxygen + 2 Reduced adrenal ferredoxin + 2 H+ <=> 2-Deoxyecdysone + 2 Oxidized adrenal ferredoxin + H2O (R08134, EC 1.14.15.44). Catalysed by 3-dehydro-2,22-dideoxyecdysone 22-hydroxylase: dib (116434773).
3) 2-Deoxyecdysone <=> Ecdysone (R08135, EC 1.14.-.-). Catalysed by ecdysteroid 2-hydroxylase: sad (116432071).
4) Ecdysone <=> 20-Hydroxyecdysone. Ecdysone + Reduced acceptor + Oxygen <=> 20-Hydroxyecdysone + Acceptor + H2O (R02374, EC 1.14.99.22). Catalysed by ecdysone 20-monooxygenase: shd (116423841).

GDP-Man biosynthesis, Man => GDP-Man (module M01015, complete in this genome):
1) D-Mannose <=> D-Mannose 6-phosphate. ATP + D-Mannose <=> ADP + D-Mannose 6-phosphate (R01326, EC 2.7.1.1). Catalysed by hexokinase: Hex-A.
2) D-Mannose 6-phosphate <=> D-Mannose 1-phosphate (R01818, EC 5.4.2.8). Catalysed by phosphomannomutase: Pmm2 (116425804).
3) D-Mannose 1-phosphate <=> GDP-mannose. GTP + D-Mannose 1-phosphate <=> Diphosphate + GDP-mannose (R00885, EC 2.7.7.13). Catalysed by mannose-1-phosphate guanylyltransferase: Gmppa (116427126), Gmppb (116428301).

Polyamine biosynthesis, arginine => ornithine => putrescine (module M00134, complete in this genome):
1) L-Arginine <=> L-Ornithine. L-Arginine + H2O <=> L-Ornithine + Urea (R00551, EC 3.5.3.1). Catalysed by arginase: arg (116428426).
2) L-Ornithine <=> Putrescine. L-Ornithine <=> Putrescine + CO2 (R00670, EC 4.1.1.17). Catalysed by ornithine decarboxylase: 116432865, 116433539.

Glutathione biosynthesis, glutamate => glutathione (module M00118, complete in this genome):
1) L-Glutamate <=> gamma-L-Glutamyl-L-cysteine. ATP + L-Glutamate + L-Cysteine <=> ADP + Orthophosphate + gamma-L-Glutamyl-L-cysteine (R00894, EC 6.3.2.2). Catalysed by glutamate---cysteine ligase catalytic subunit: Gclc (116426397); glutamate---cysteine ligase regulatory subunit: Gclm (116432878).
2) gamma-L-Glutamyl-L-cysteine <=> Glutathione. ATP + gamma-L-Glutamyl-L-cysteine + Glycine <=> ADP + Orthophosphate + Glutathione (R00497, EC 6.3.2.3). Catalysed by glutathione synthase: 116428124, 116431814.

Sphingosine degradation (module M00100, complete in this genome):
1) Sphingosine <=> Sphingosine 1-phosphate. Sphingosine + ATP <=> Sphingosine 1-phosphate + ADP (R01926, EC 2.7.1.91). Catalysed by sphingosine kinase: Sk2 (116425508).
2) Sphingosine 1-phosphate <=> Ethanolamine phosphate. Sphingosine 1-phosphate <=> Ethanolamine phosphate + Hexadecenal (R06516, EC 4.1.2.27). Catalysed by sphinganine-1-phosphate aldolase: Sply (116425590).

Glycogen degradation, glycogen => glucose-6P (module M00855, complete in this genome):
1) Starch <=> D-Glucose 1-phosphate. Starch + Orthophosphate <=> Amylose + D-Glucose 1-phosphate (R02111, EC 2.4.1.1). Catalysed by glycogen phosphorylase: Glyp (116428099); glycogen debranching enzyme: 116435132.
2) D-Glucose 1-phosphate <=> D-Glucose 6-phosphate (R08639, EC 5.4.2.2). Catalysed by phosphoglucomutase: Pgm1.

GDP-L-Fuc biosynthesis, GDP-Man => GDP-L-Fuc (module M01016, complete in this genome):
1) GDP-mannose <=> GDP-4-dehydro-6-deoxy-D-mannose. GDP-mannose <=> GDP-4-dehydro-6-deoxy-D-mannose + H2O (R00888, EC 4.2.1.47). Catalysed by GDPmannose 4,6-dehydratase: Gmd (116430504).
2) GDP-4-dehydro-6-deoxy-D-mannose <=> GDP-L-fucose. GDP-L-fucose + NADP+ <=> GDP-4-dehydro-6-deoxy-D-mannose + NADPH + H+ (R05692, EC 1.1.1.271). Catalysed by GDP-L-fucose synthase: Gmer (116424824).

Glycolysis (Embden-Meyerhof pathway), glucose => pyruvate (module M00001, partly present):
1) alpha-D-Glucose <=> alpha-D-Glucose 6-phosphate. Reaction R01786 (Hex-A), as in step 1 of module M00549. Alternatively: alpha-D-Glucose + ADP <=> alpha-D-Glucose 6-phosphate + AMP (R09085, EC 2.7.1.147). Catalysed by ADP-dependent glucokinase: 116434808.
2) alpha-D-Glucose 6-phosphate <=> D-Fructose 6-phosphate. Reaction R13199 (Pgi), as in step 9 of module M00004.
3) D-Fructose 6-phosphate <=> D-Fructose 1,6-bisphosphate. Reaction R00756 or R05805. No gene is listed for this step.
4) D-Fructose 1,6-bisphosphate <=> Glycerone phosphate + D-Glyceraldehyde 3-phosphate. Reaction R01068 (116428066, Ald1), as in step 7 of module M00003.
5) Glycerone phosphate <=> D-Glyceraldehyde 3-phosphate. Reaction R01015 (Tpi), as in step 6 of module M00003.
6) D-Glyceraldehyde 3-phosphate <=> 3-Phospho-D-glyceroyl phosphate. Reaction R01061 (116426187, 116426320), as in step 5 of module M00003.
7) 3-Phospho-D-glyceroyl phosphate <=> 3-Phospho-D-glycerate. Reaction R01512 (Pgk), as in step 4 of module M00003.
8) 3-Phospho-D-glycerate <=> 2-Phospho-D-glycerate. Reaction R01518 (Pglym78), as in step 3 of module M00003.
9) 2-Phospho-D-glycerate <=> Phosphoenolpyruvate. Reaction R00658 (116424152, 116428585), as in step 2 of module M00003.
10) Phosphoenolpyruvate <=> Pyruvate. ATP + Pyruvate <=> ADP + Phosphoenolpyruvate (R00200, EC 2.7.1.40). Catalysed by pyruvate kinase: 116427774, 116427775.

Lysine degradation, lysine => saccharopine => acetoacetyl-CoA (module M00032, partly present):
1) L-Lysine <=> N6-(L-1,3-Dicarboxypropyl)-L-lysine. N6-(L-1,3-Dicarboxypropyl)-L-lysine + NADP+ + H2O <=> L-Lysine + 2-Oxoglutarate + NADPH + H+ (R00716, EC 1.5.1.8). Catalysed by alpha-aminoadipic semialdehyde synthase: LKRSDH (116432045).
2) N6-(L-1,3-Dicarboxypropyl)-L-lysine <=> L-2-Aminoadipate 6-semialdehyde. N6-(L-1,3-Dicarboxypropyl)-L-lysine + NAD+ + H2O <=> L-Glutamate + L-2-Aminoadipate 6-semialdehyde + NADH + H+ (R02313, EC 1.5.1.9). Catalysed by alpha-aminoadipic semialdehyde synthase: LKRSDH.
3) L-2-Aminoadipate 6-semialdehyde <=> L-2-Aminoadipate. L-2-Aminoadipate 6-semialdehyde + NAD+ + H2O <=> L-2-Aminoadipate + NADH + H+ (R03102, EC 1.2.1.31). Catalysed by aldehyde dehydrogenase family 7 member A1: Aldh7A1 (116425255). Alternatively: L-2-Aminoadipate 6-semialdehyde + NADP+ + H2O <=> L-2-Aminoadipate + NADPH + H+ (R03103, EC 1.2.1.31). Catalysed by aldehyde dehydrogenase family 7 member A1: Aldh7A1.
